One subsystem of Gut microbiome atlas model msp_0015, a genome-scale metabolic model of Roseburia faecis (metagenomic species pangenome msp_0015): 5 reactions.
The model file names no subsystems; reactions are grouped by the subsystem or pathway that their identifiers have in BiGG, VMH, KEGG or MetaCyc, so a group may be only a fragment of its pathway.

1. 4-Hydroxyphenylacetate:CoA ligase (AMP-forming), EC 6.2.1.30, 6.2.1.-
   ATP + CoA + H+ + 4-Hydroxyphenylacetate => PPi + AMP + 4-Hydroxyphenylacetyl-CoA  (cytosol)

2. 3-(4-Hydroxyphenyl)pyruvate keto-enol-isomerase, EC 5.3.2.1
   4-Hydroxy-enol-phenylpyruvate => p-hydroxyphenylpyruvate  (cytosol)

3. 5-carboxymethyl-2-hydroxymuconic-semialdehyde:NAD+ oxidoreductase, EC 1.2.1.45, 1.2.1.60
   H2O + NAD + 5-Carboxymethyl-2-hydroxymuconic semialdehyde => NADH + 2 H+ + 5-Carboxymethyl-2-hydroxymuconate  (cytosol)

4. 5-Carboxymethyl-2-hydroxymuconic-semialdehyde:NADP+ oxidoreductase, EC 1.2.1.45
   H2O + NADP + 5-Carboxymethyl-2-hydroxymuconic semialdehyde => NADPH + 2 H+ + 5-Carboxymethyl-2-hydroxymuconate  (cytosol)

5. 3,4-Dihydroxyphenylethyleneglycol:NAD+ oxidoreductase, EC 1.1.1.1
   NADH + H+ + 3,4-Dihydroxymandelaldehyde => NAD + 3,4-Dihydroxyphenylethyleneglycol  (cytosol)

Subsystem: Tyrosine metabolism